# Metabolic pathways - Achromobacter spanius (part 4 of 9)
KEGG pathway asw01100
Organism: Achromobacter spanius (Prokaryotes > Bacteria > Betaproteobacteria > Achromobacter)
Derived from the reference map by orthology, which does not show that the pathway is active here.

UDP-GalNAcA biosynthesis, UDP-GlcNAc => UDP-GalNAcA (module M01036, complete in this genome):
Step 1: UDP-N-acetyl-alpha-D-glucosamine <=> UDP-N-acetyl-2-amino-2-deoxy-D-glucuronate. UDP-N-acetyl-alpha-D-glucosamine + 2 NAD+ + H2O <=> UDP-N-acetyl-2-amino-2-deoxy-D-glucuronate + 2 NADH + 2 H+ (R00421, EC 1.1.1.136). Catalysed by UDP-N-acetyl-D-glucosamine/UDP-N-acetyl-D-galactosamine dehydrogenase: CVS48_04735, CVS48_10680.
Step 2: UDP-N-acetyl-2-amino-2-deoxy-D-glucuronate <=> UDP-N-acetyl-D-galactosaminuronic acid (R08706, EC 5.1.3.45). Catalysed by UDP-N-acetylglucosamine/UDP-N-acetyl-alpha-D-glucosaminouronate 4-epimerase: CVS48_10685.
Step 3: From the substrate of step 1: UDP-N-acetyl-alpha-D-glucosamine <=> UDP-N-acetyl-D-galactosamine (R00418, EC 5.1.3.7). Catalysed by UDP-N-acetylglucosamine/UDP-N-acetyl-alpha-D-glucosaminouronate 4-epimerase: CVS48_10685.
Step 4: UDP-N-acetyl-D-galactosamine <=> UDP-N-acetyl-D-galactosaminuronic acid. UDP-N-acetyl-D-galactosamine + 2 NAD+ + H2O <=> UDP-N-acetyl-D-galactosaminuronic acid + 2 NADH + 2 H+ (R06894, EC 1.1.1.-). Catalysed by UDP-N-acetyl-D-glucosamine/UDP-N-acetyl-D-galactosamine dehydrogenase: CVS48_04735, CVS48_10680.

UDP-MurNAc biosynthesis, anhMurNAc => UDP-MurNAc (module M00996, complete in this genome):
Step 1: 1,6-Anhydro-N-acetyl-beta-muramate <=> N-Acetylmuramic acid 6-phosphate. ATP + 1,6-Anhydro-N-acetyl-beta-muramate + H2O <=> ADP + N-Acetylmuramic acid 6-phosphate (R12755, EC 2.7.1.170). Catalysed by anhydro-N-acetylmuramic acid kinase: CVS48_02990.
Step 2: N-Acetylmuramic acid 6-phosphate <=> N-Acetylmuramate. N-Acetylmuramic acid 6-phosphate + H2O <=> N-Acetylmuramate + Orthophosphate (R11785, EC 3.1.3.105). Catalysed by N-acetyl-D-muramate 6-phosphate phosphatase: gph (CVS48_27545).
Step 3: N-Acetylmuramate <=> N-Acetylmuramic acid alpha-1-phosphate. N-Acetylmuramate + ATP <=> N-Acetylmuramic acid alpha-1-phosphate + ADP (R11024, EC 2.7.1.221). Catalysed by N-acetylmuramate 1-kinase: CVS48_02020.
Step 4: N-Acetylmuramic acid alpha-1-phosphate <=> UDP-N-acetylmuramate. N-Acetylmuramic acid alpha-1-phosphate + UTP <=> UDP-N-acetylmuramate + Diphosphate (R11025, EC 2.7.7.99). Catalysed by N-acetyl-alpha-D-muramate 1-phosphate uridylyltransferase: CVS48_02025.

Serine biosynthesis, glycerate-3P => serine (module M00020, complete in this genome):
Step 1: 3-Phospho-D-glycerate <=> 3-Phosphonooxypyruvate. 3-Phospho-D-glycerate + NAD+ <=> 3-Phosphonooxypyruvate + NADH + H+ (R01513, EC 1.1.1.95). Catalysed by D-3-phosphoglycerate dehydrogenase / 2-oxoglutarate reductase: CVS48_03785, CVS48_11590, CVS48_17850.
Step 2: 3-Phosphonooxypyruvate <=> O-Phospho-L-serine. O-Phospho-L-serine + 2-Oxoglutarate <=> 3-Phosphonooxypyruvate + L-Glutamate (R04173, EC 2.6.1.52). Catalysed by phosphoserine aminotransferase: CVS48_27525.
Step 3: O-Phospho-L-serine <=> L-Serine. O-Phospho-L-serine + H2O <=> L-Serine + Orthophosphate (R00582, EC 3.1.3.3). Catalysed by phosphoserine phosphatase: serB (CVS48_19690), serB (CVS48_28625).

Phenylalanine biosynthesis, chorismate => phenylpyruvate => phenylalanine (module M00024, complete in this genome):
Step 1: Chorismate <=> Prephenate (R01715, EC 5.4.99.5). Catalysed by chorismate mutase / prephenate dehydratase: CVS48_27520.
Step 2: Prephenate <=> Phenylpyruvate. Prephenate <=> Phenylpyruvate + H2O + CO2 (R01373, EC 4.2.1.51). Catalysed by chorismate mutase / prephenate dehydratase: CVS48_27520.
Step 3: Phenylpyruvate <=> L-Phenylalanine. L-Phenylalanine + 2-Oxoglutarate <=> Phenylpyruvate + L-Glutamate (R00694, EC 2.6.1.1, 2.6.1.57, 2.6.1.9). Catalysed by aspartate aminotransferase: CVS48_03290, CVS48_17890, CVS48_18070, CVS48_20250; histidinol-phosphate aminotransferase: CVS48_05105, CVS48_14720, CVS48_27515; aromatic-amino-acid transaminase: CVS48_21950.

Proline biosynthesis, glutamate => proline (module M00015, complete in this genome):
Step 1: L-Glutamate <=> L-Glutamyl 5-phosphate. ATP + L-Glutamate <=> ADP + L-Glutamyl 5-phosphate (R00239, EC 2.7.2.11). Catalysed by glutamate 5-kinase: CVS48_08070.
Step 2: L-Glutamyl 5-phosphate <=> L-Glutamate 5-semialdehyde. L-Glutamate 5-semialdehyde + Orthophosphate + NADP+ <=> L-Glutamyl 5-phosphate + NADPH + H+ (R03313, EC 1.2.1.41). Catalysed by glutamate-5-semialdehyde dehydrogenase: CVS48_26010.
Step 3: L-Glutamate 5-semialdehyde <=> (S)-1-Pyrroline-5-carboxylate. L-Glutamate 5-semialdehyde <=> (S)-1-Pyrroline-5-carboxylate + H2O (R03314). Non-enzymatic.
Step 4: (S)-1-Pyrroline-5-carboxylate <=> L-Proline. L-Proline + NADP+ <=> (S)-1-Pyrroline-5-carboxylate + NADPH + H+ (R01251, EC 1.5.1.2). Catalysed by pyrroline-5-carboxylate reductase: CVS48_09505, CVS48_19300.

Betaine biosynthesis, choline => betaine (module M00555, complete in this genome):
Step 1: Choline <=> Betaine aldehyde. Choline + Acceptor <=> Betaine aldehyde + Reduced acceptor (R01025, EC 1.1.99.1). Catalysed by choline dehydrogenase: betA (CVS48_10855).
Step 2: Betaine aldehyde <=> Betaine. Betaine aldehyde + NAD+ + H2O <=> Betaine + NADH + 2 H+ (R02565, EC 1.2.1.8). Catalysed by betaine-aldehyde dehydrogenase: CVS48_09890, CVS48_10090, CVS48_10850. Alternatively: Betaine aldehyde + NADP+ + H2O <=> Betaine + NADPH + 2 H+ (R02566, EC 1.2.1.8). Catalysed by betaine-aldehyde dehydrogenase: CVS48_09890, CVS48_10090, CVS48_10850.

Dissimilatory nitrate reduction, nitrate => ammonia (module M00530, complete in this genome):
Step 1: Nitrate <=> Nitrite. Nitrite + Acceptor + H2O <=> Nitrate + Reduced acceptor (R00798, EC 1.7.99.-). Catalysed by assimilatory nitrate reductase catalytic subunit: CVS48_13060; nitrate reductase (cytochrome): CVS48_15760; nitrate reductase (cytochrome), electron transfer subunit: CVS48_15755. Alternatively: 2 Ferrocytochrome + Nitrate <=> 2 Ferricytochrome + Nitrite + H2O (R03071, EC 1.9.6.1). Catalysed by nitrate reductase (cytochrome): CVS48_15760.
Step 2: Nitrite <=> Ammonia. Ammonia + 3 NAD+ + 2 H2O <=> Nitrite + 3 NADH + 3 H+ (R00787, EC 1.7.1.15, 1.7.1.4). Catalysed by nitrite reductase (NADH) large subunit: CVS48_21370; nitrite reductase (NADH) small subunit: nirD (CVS48_21375); nitrite reductase [NAD(P)H] large subunit: CVS48_13055.

Phosphatidylethanolamine (PE) biosynthesis, PA => PS => PE (module M00093, complete in this genome):
Step 1: Phosphatidate <=> CDP-diacylglycerol. CTP + Phosphatidate <=> Diphosphate + CDP-diacylglycerol (R01799, EC 2.7.7.41). Catalysed by phosphatidate cytidylyltransferase: CVS48_17145.
Step 2: CDP-diacylglycerol <=> Phosphatidylserine. CDP-diacylglycerol + L-Serine <=> CMP + Phosphatidylserine (R01800, EC 2.7.8.8). Catalysed by CDP-diacylglycerol---serine O-phosphatidyltransferase: pssA (CVS48_00060), pssA (CVS48_29115).
Step 3: Phosphatidylserine <=> Phosphatidylethanolamine. Phosphatidylserine <=> Phosphatidylethanolamine + CO2 (R02055, EC 4.1.1.65). Catalysed by phosphatidylserine decarboxylase: psd (CVS48_19165).

Arginine biosynthesis, ornithine => arginine (module M00844, complete in this genome):
Step 1: Carbamoyl phosphate + L-Ornithine <=> L-Citrulline. Carbamoyl phosphate + L-Ornithine <=> Orthophosphate + L-Citrulline (R01398, EC 2.1.3.3). Catalysed by ornithine carbamoyltransferase: argF (CVS48_26345).
Step 2: L-Citrulline + L-Aspartate <=> N-(L-Arginino)succinate. ATP + L-Citrulline + L-Aspartate <=> AMP + Diphosphate + N-(L-Arginino)succinate (R01954, EC 6.3.4.5). Catalysed by argininosuccinate synthase: CVS48_26380.
Step 3: N-(L-Arginino)succinate <=> L-Arginine + Fumarate. N-(L-Arginino)succinate <=> Fumarate + L-Arginine (R01086, EC 4.3.2.1). Catalysed by argininosuccinate lyase: CVS48_10050, argH (CVS48_16115), argH (CVS48_16370).

GDP-Man biosynthesis, Fru-6P => GDP-Man (module M01000, complete in this genome):
Step 1: D-Fructose 6-phosphate <=> D-Mannose 6-phosphate. D-Mannose 6-phosphate <=> D-Fructose 6-phosphate (R00772, EC 5.3.1.8). Catalysed by mannose-1-phosphate guanylyltransferase / mannose-6-phosphate isomerase: CVS48_23760.
Step 2: D-Mannose 6-phosphate <=> D-Mannose 1-phosphate (R01818, EC 5.4.2.8). Catalysed by phosphomannomutase / phosphoglucomutase: CVS48_10725, CVS48_23735.
Step 3: D-Mannose 1-phosphate <=> GDP-mannose. GTP + D-Mannose 1-phosphate <=> Diphosphate + GDP-mannose (R00885, EC 2.7.7.13). Catalysed by mannose-1-phosphate guanylyltransferase / mannose-6-phosphate isomerase: CVS48_23760.

Glutathione biosynthesis, glutamate => glutathione (module M00118, complete in this genome):
Step 1: L-Glutamate <=> gamma-L-Glutamyl-L-cysteine. ATP + L-Glutamate + L-Cysteine <=> ADP + Orthophosphate + gamma-L-Glutamyl-L-cysteine (R00894, EC 6.3.2.2). Catalysed by glutamate---cysteine ligase: CVS48_03870; glutamate---cysteine ligase / carboxylate-amine ligase: CVS48_07965.
Step 2: gamma-L-Glutamyl-L-cysteine <=> Glutathione. ATP + gamma-L-Glutamyl-L-cysteine + Glycine <=> ADP + Orthophosphate + Glutathione (R00497, EC 6.3.2.3). Catalysed by glutathione synthase: CVS48_15130.

Phosphate acetyltransferase-acetate kinase pathway, acetyl-CoA => acetate (module M00579, complete in this genome):
Step 1: Acetyl-CoA <=> Acetyl phosphate. Acetyl-CoA + Orthophosphate <=> CoA + Acetyl phosphate (R00230, EC 2.3.1.8). Catalysed by phosphate acetyltransferase: CVS48_13165.
Step 2: Acetyl phosphate <=> Acetate. ATP + Acetate <=> ADP + Acetyl phosphate (R00315, EC 2.7.2.1). Catalysed by acetate kinase: CVS48_13160.

Proline degradation, proline => glutamate (module M00970, complete in this genome):
Step 1: L-Proline <=> (S)-1-Pyrroline-5-carboxylate. L-Proline + Quinone <=> (S)-1-Pyrroline-5-carboxylate + Hydroquinone (R01253, EC 1.5.5.2). Catalysed by proline dehydrogenase: CVS48_15510; RHH-type transcriptional regulator, proline utilization regulon repressor / proline dehydrogenase / delta 1-pyrroline-5-carboxylate dehydrogenase: putA (CVS48_22380).
Step 2: (S)-1-Pyrroline-5-carboxylate <=> L-Glutamate 5-semialdehyde. L-Glutamate 5-semialdehyde <=> (S)-1-Pyrroline-5-carboxylate + H2O (R03314). Non-enzymatic.
Step 3: L-Glutamate 5-semialdehyde <=> L-Glutamate. L-Glutamate 5-semialdehyde + NADP+ + H2O <=> L-Glutamate + NADPH + H+ (R13148, EC 1.2.1.88). Catalysed by 1-pyrroline-5-carboxylate dehydrogenase: CVS48_08645; RHH-type transcriptional regulator, proline utilization regulon repressor / proline dehydrogenase / delta 1-pyrroline-5-carboxylate dehydrogenase: putA.

GDP-L-Fuc biosynthesis, GDP-Man => GDP-L-Fuc (module M01016, complete in this genome):
Step 1: GDP-mannose <=> GDP-4-dehydro-6-deoxy-D-mannose. GDP-mannose <=> GDP-4-dehydro-6-deoxy-D-mannose + H2O (R00888, EC 4.2.1.47). Catalysed by GDPmannose 4,6-dehydratase: gmd (CVS48_23770).
Step 2: GDP-4-dehydro-6-deoxy-D-mannose <=> GDP-L-fucose. GDP-L-fucose + NADP+ <=> GDP-4-dehydro-6-deoxy-D-mannose + NADPH + H+ (R05692, EC 1.1.1.271). Catalysed by GDP-L-fucose synthase: CVS48_23775.

Tetrahydrofolate biosynthesis, GTP => THF (module M00126, partly present):
Step 1: GTP <=> Formamidopyrimidine nucleoside triphosphate. Reaction R00428 (CVS48_27010), as in step 1 of module M00988.
Step 2: Formamidopyrimidine nucleoside triphosphate <=> 2,5-Diaminopyrimidine nucleoside triphosphate. Reaction R05046 (CVS48_27010), as in step 2 of module M00988.
Step 3: 2,5-Diaminopyrimidine nucleoside triphosphate <=> 2,5-Diamino-6-(5'-triphosphoryl-3',4'-trihydroxy-2'-oxopentyl)-amino-4-oxopyrimidine. Reaction R05048 (CVS48_27010), as in step 3 of module M00988.
Step 4: 2,5-Diamino-6-(5'-triphosphoryl-3',4'-trihydroxy-2'-oxopentyl)-amino-4-oxopyrimidine <=> 7,8-Dihydroneopterin 3'-triphosphate. Reaction R04639 (CVS48_27010), as in step 4 of module M00988.
Step 5: 7,8-Dihydroneopterin 3'-triphosphate <=> Dihydroneopterin phosphate. Reaction R04638. No gene is listed for this step.
Step 6: Dihydroneopterin phosphate <=> 7,8-Dihydroneopterin. Reaction R04621. No gene is listed for this step.
Step 7: 7,8-Dihydroneopterin <=> 6-(Hydroxymethyl)-7,8-dihydropterin. 7,8-Dihydroneopterin <=> Glycolaldehyde + 6-(Hydroxymethyl)-7,8-dihydropterin (R03504, EC 4.1.2.25). Catalysed by 7,8-dihydroneopterin aldolase/epimerase/oxygenase: folB (CVS48_04190).
Step 8: 6-(Hydroxymethyl)-7,8-dihydropterin <=> 6-Hydroxymethyl-7,8-dihydropterin diphosphate. ATP + 6-(Hydroxymethyl)-7,8-dihydropterin <=> AMP + 6-Hydroxymethyl-7,8-dihydropterin diphosphate (R03503, EC 2.7.6.3). Catalysed by 2-amino-4-hydroxy-6-hydroxymethyldihydropteridine diphosphokinase: CVS48_01840.
Step 9: From the product of step 7: 6-(Hydroxymethyl)-7,8-dihydropterin <=> Dihydropteroate. 6-(Hydroxymethyl)-7,8-dihydropterin + 4-Aminobenzoate <=> Dihydropteroate + H2O (R03066, EC 2.5.1.15). Catalysed by dihydropteroate synthase: folP (CVS48_13860).
Step 10: From the product of step 8: 6-Hydroxymethyl-7,8-dihydropterin diphosphate <=> Dihydropteroate. 6-Hydroxymethyl-7,8-dihydropterin diphosphate + 4-Aminobenzoate <=> Diphosphate + Dihydropteroate (R03067, EC 2.5.1.15). Catalysed by dihydropteroate synthase: folP.
Step 11: Dihydropteroate <=> Dihydrofolate. ATP + Dihydropteroate + L-Glutamate <=> ADP + Orthophosphate + Dihydrofolate (R02237, EC 6.3.2.12, 6.3.2.17). Catalysed by dihydrofolate synthase / folylpolyglutamate synthase: CVS48_17070.
Step 12: Dihydrofolate <=> Tetrahydrofolate. Tetrahydrofolate + NAD+ <=> Dihydrofolate + NADH + H+ (R00936, EC 1.5.1.3). Catalysed by dihydrofolate reductase: CVS48_10650. Alternatively: Tetrahydrofolate + NADP+ <=> Dihydrofolate + NADPH + H+ (R00939, EC 1.5.1.3). Catalysed by dihydrofolate reductase: CVS48_10650.

KDO2-lipid A biosynthesis, Raetz pathway, LpxL-LpxM type (module M00060, partly present):
Step 1: UDP-N-acetyl-alpha-D-glucosamine <=> UDP-3-O-(3-hydroxytetradecanoyl)-N-acetylglucosamine. (3R)-3-Hydroxytetradecanoyl-[acyl-carrier protein] + UDP-N-acetyl-alpha-D-glucosamine <=> Acyl-carrier protein + UDP-3-O-(3-hydroxytetradecanoyl)-N-acetylglucosamine (R04567, EC 2.3.1.129). Catalysed by UDP-N-acetylglucosamine acyltransferase: CVS48_17180.
Step 2: UDP-3-O-(3-hydroxytetradecanoyl)-N-acetylglucosamine <=> UDP-3-O-(3-hydroxytetradecanoyl)-D-glucosamine. UDP-3-O-(3-hydroxytetradecanoyl)-N-acetylglucosamine + H2O <=> UDP-3-O-(3-hydroxytetradecanoyl)-D-glucosamine + Acetate (R04587, EC 3.5.1.108). Catalysed by UDP-3-O-[3-hydroxymyristoyl] N-acetylglucosamine deacetylase: CVS48_02440.
Step 3: UDP-3-O-(3-hydroxytetradecanoyl)-D-glucosamine <=> UDP-2,3-bis(3-hydroxytetradecanoyl)glucosamine. UDP-3-O-(3-hydroxytetradecanoyl)-D-glucosamine + (3R)-3-Hydroxytetradecanoyl-[acyl-carrier protein] <=> UDP-2,3-bis(3-hydroxytetradecanoyl)glucosamine + Acyl-carrier protein (R04550, EC 2.3.1.191). Catalysed by UDP-3-O-[3-hydroxymyristoyl] glucosamine N-acyltransferase: lpxD (CVS48_17170).
Step 4: UDP-2,3-bis(3-hydroxytetradecanoyl)glucosamine <=> Lipid X. UDP-2,3-bis(3-hydroxytetradecanoyl)glucosamine + H2O <=> UMP + Lipid X (R04549, EC 3.6.1.54). Catalysed by UDP-2,3-diacylglucosamine hydrolase: CVS48_24070.
Step 5: UDP-2,3-bis(3-hydroxytetradecanoyl)glucosamine + Lipid X <=> Lipid A disaccharide. UDP-2,3-bis(3-hydroxytetradecanoyl)glucosamine + Lipid X <=> UDP + Lipid A disaccharide (R04606, EC 2.4.1.182). Catalysed by lipid-A-disaccharide synthase: CVS48_17185.
Step 6: Lipid A disaccharide <=> 2,3,2'3'-Tetrakis(3-hydroxytetradecanoyl)-D-glucosaminyl-1,6-beta-D-glucosamine 1,4'-bisphosphate. ATP + Lipid A disaccharide <=> ADP + 2,3,2'3'-Tetrakis(3-hydroxytetradecanoyl)-D-glucosaminyl-1,6-beta-D-glucosamine 1,4'-bisphosphate (R04657, EC 2.7.1.130). Catalysed by tetraacyldisaccharide 4'-kinase: CVS48_22465.
Step 7: 2,3,2'3'-Tetrakis(3-hydroxytetradecanoyl)-D-glucosaminyl-1,6-beta-D-glucosamine 1,4'-bisphosphate <=> 3-Deoxy-D-manno-octulosonyl-lipid IV(A). 2,3,2'3'-Tetrakis(3-hydroxytetradecanoyl)-D-glucosaminyl-1,6-beta-D-glucosamine 1,4'-bisphosphate + CMP-3-deoxy-D-manno-octulosonate <=> 3-Deoxy-D-manno-octulosonyl-lipid IV(A) + CMP (R04658, EC 2.4.99.12). Catalysed by 3-deoxy-D-manno-octulosonic-acid transferase: CVS48_07150.
Step 8: 3-Deoxy-D-manno-octulosonyl-lipid IV(A) <=> KDO2-lipid IVA. 3-Deoxy-D-manno-octulosonyl-lipid IV(A) + CMP-3-deoxy-D-manno-octulosonate <=> KDO2-lipid IVA + CMP (R05074, EC 2.4.99.13). Catalysed by 3-deoxy-D-manno-octulosonic-acid transferase: CVS48_07150.
Step 9: KDO2-lipid IVA <=> Lauroyl-KDO2-lipid IV(A). Dodecanoyl-[acyl-carrier protein] + KDO2-lipid IVA <=> Lauroyl-KDO2-lipid IV(A) + Acyl-carrier protein (R05146, EC 2.3.1.241). Catalysed by Kdo2-lipid IVA lauroyltransferase/acyltransferase: CVS48_07305, CVS48_07310.
Step 10: Lauroyl-KDO2-lipid IV(A) <=> KDO2-lipid A. Reaction R05075. No gene is listed for this step.

Methionine biosynthesis, aspartate => homoserine => methionine (module M00017, partly present):
Step 1: L-Aspartate <=> 4-Phospho-L-aspartate. Reaction R00480 (CVS48_24035), as in step 1 of module M00016.
Step 2: 4-Phospho-L-aspartate <=> L-Aspartate 4-semialdehyde. Reaction R02291 (asd), as in step 2 of module M00016.
Step 3: L-Aspartate 4-semialdehyde <=> L-Homoserine. Reaction R01773 (CVS48_26700), as in step 3 of module M00018. Alternatively: Reaction R01775 (CVS48_26700), as in step 3 of module M00018.
Step 4: L-Homoserine <=> O-Succinyl-L-homoserine. Succinyl-CoA + L-Homoserine <=> CoA + O-Succinyl-L-homoserine (R01777, EC 2.3.1.46). Catalysed by homoserine O-acetyltransferase/O-succinyltransferase: CVS48_03840.
Step 5: O-Succinyl-L-homoserine <=> L-Cystathionine. Reaction R03260. No gene is listed for this step.
Step 6: From the product of step 3: L-Homoserine <=> O-Phospho-L-homoserine. Reaction R01771 (CVS48_14855), as in step 4 of module M00018.
Step 7: O-Phospho-L-homoserine <=> L-Cystathionine. Reaction R13363. No gene is listed for this step.
Step 8: L-Cystathionine <=> L-Homocysteine. L-Cystathionine + H2O <=> L-Homocysteine + Ammonia + Pyruvate (R01286, EC 4.4.1.13). Catalysed by cysteine-S-conjugate beta-lyase: metC (CVS48_05475), metC (CVS48_17910).
Step 9: L-Homocysteine <=> L-Methionine. 5-Methyltetrahydrofolate + L-Homocysteine <=> Tetrahydrofolate + L-Methionine (R00946, EC 2.1.1.13). Catalysed by 5-methyltetrahydrofolate--homocysteine methyltransferase: CVS48_03680. Alternatively: 5-Methyltetrahydropteroyltri-L-glutamate + L-Homocysteine <=> Tetrahydropteroyltri-L-glutamate + L-Methionine (R04405, EC 2.1.1.14). Catalysed by 5-methyltetrahydropteroyltriglutamate--homocysteine methyltransferase: CVS48_20915, CVS48_26830.

Reductive citrate cycle (Arnon-Buchanan cycle) (module M00173, partly present):
Step 1: Acetyl-CoA <=> Pyruvate. Reaction R01196 or R10866. No gene is listed for this step.
Step 2: Pyruvate <=> Phosphoenolpyruvate. ATP + Pyruvate + H2O <=> AMP + Phosphoenolpyruvate + Orthophosphate (R00199, EC 2.7.9.2). Catalysed by pyruvate, water dikinase: CVS48_17215.
Step 3: Phosphoenolpyruvate <=> Oxaloacetate. Orthophosphate + Oxaloacetate <=> H2O + Phosphoenolpyruvate + CO2 (R00345, EC 4.1.1.31). Catalysed by phosphoenolpyruvate carboxylase: CVS48_09230.
Step 4: Oxaloacetate <=> (S)-Malate. Reaction R00342 (CVS48_27920), as in step 10 of module M00009.
Step 5: (S)-Malate <=> Fumarate. Reaction R01082 (CVS48_01935, CVS48_11805, fumC), as in step 9 of module M00009.
Step 6: Fumarate <=> Succinate. Reaction R02164 (CVS48_27900, sdhB, sdhC, sdhD), as in step 8 of module M00009.
Step 7: Succinate <=> Succinyl-CoA. Reaction R00405 (CVS48_26815, CVS48_26820), as in step 7 of module M00009.
Step 8: Succinyl-CoA <=> 2-Oxoglutarate. Reaction R01197. No gene is listed for this step.
Step 9: 2-Oxoglutarate <=> Isocitrate. Reaction R00267 (CVS48_00350, CVS48_18030), as in step 3 of module M00009.
Step 10: Isocitrate <=> cis-Aconitate. Reaction R01900 (acnA, acnB), as in step 2 of module M00009.
Step 11: cis-Aconitate <=> Citrate. Reaction R01325 (acnA, acnB), as in step 2 of module M00009.
Step 12: Citrate <=> (3S)-Citryl-CoA. Reaction R01322. No gene is listed for this step.
Step 13: (3S)-Citryl-CoA <=> Oxaloacetate + Acetyl-CoA. Reaction R00354. No gene is listed for this step.

Photorespiration (module M00532, partly present):
Step 1: D-Ribulose 1,5-bisphosphate <=> 2-Phosphoglycolate + 3-Phospho-D-glycerate. Reaction R03140. No gene is listed for this step.
Step 2: 2-Phosphoglycolate <=> Glycolate. 2-Phosphoglycolate + H2O <=> Glycolate + Orthophosphate (R01334, EC 3.1.3.18). Catalysed by phosphoglycolate phosphatase: CVS48_04230, CVS48_07905, CVS48_28370.
Step 3: Glycolate + Oxygen <=> Glyoxylate + Hydrogen peroxide (R00475, EC 1.1.3.15). Catalysed by glycolate dehydrogenase FAD-linked subunit: CVS48_26650; glycolate dehydrogenase FAD-binding subunit: CVS48_26645; glycolate dehydrogenase iron-sulfur subunit: CVS48_26640.
Step 4: Hydrogen peroxide => Oxygen. 2 Hydrogen peroxide <=> Oxygen + 2 H2O (R00009, EC 1.11.1.6). Catalysed by catalase: CVS48_06060, CVS48_17645.
Step 5: From the product of step 3: Glyoxylate + L-Glutamate <=> 2-Oxoglutarate + Glycine. Glycine + 2-Oxoglutarate <=> Glyoxylate + L-Glutamate (R00372, EC 2.6.1.44, 2.6.1.-). Catalysed by alanine-glyoxylate transaminase / serine-glyoxylate transaminase / serine-pyruvate transaminase: CVS48_20325; 2-aminoadipate transaminase: CVS48_06895, CVS48_07860.
* Alternative to step 5: Glyoxylate <=> Glycine. L-Alanine + Glyoxylate <=> Pyruvate + Glycine (R00369, EC 2.6.1.44, 2.6.1.-). Catalysed by alanine-glyoxylate transaminase / serine-glyoxylate transaminase / serine-pyruvate transaminase: CVS48_20325; 2-aminoadipate transaminase: CVS48_06895, CVS48_07860.
Step 6: Glycine <=> L-Serine. Reaction R00945 (glyA), as in step 4 of module M00975.
Step 7: L-Serine + Glyoxylate <=> Hydroxypyruvate + Glycine (R00588, EC 2.6.1.45). Catalysed by alanine-glyoxylate transaminase / serine-glyoxylate transaminase / serine-pyruvate transaminase: CVS48_20325.
Step 8: Hydroxypyruvate <=> D-Glycerate. D-Glycerate + NAD+ <=> Hydroxypyruvate + NADH + H+ (R01388, EC 1.1.1.81). Catalysed by glyoxylate/hydroxypyruvate reductase: CVS48_02640, CVS48_05910, CVS48_10010. Alternatively: D-Glycerate + NADP+ <=> Hydroxypyruvate + NADPH + H+ (R01392, EC 1.1.1.79, 1.1.1.81). Catalysed by glyoxylate/hydroxypyruvate reductase: CVS48_02640, CVS48_05910, CVS48_10010.
Step 9: D-Glycerate <=> 3-Phospho-D-glycerate. Reaction R01514. No gene is listed for this step.
Step 10: From the product of step 7: Glycine <=> Ammonia. Reaction R01221 (CVS48_10590, lpdA, CVS48_19750, gcvT, gcvH), as in step 4 of module M00621.

Riboflavin biosynthesis, plants and bacteria, GTP => riboflavin/FMN/FAD (module M00125, partly present):
Step 1: GTP <=> 2,5-Diamino-6-(5-phospho-D-ribosylamino)pyrimidin-4(3H)-one. GTP + 4 H2O <=> Formate + 2,5-Diamino-6-(5-phospho-D-ribosylamino)pyrimidin-4(3H)-one + 2 Orthophosphate (R00425, EC 3.5.4.25). Catalysed by 3,4-dihydroxy 2-butanone 4-phosphate synthase / GTP cyclohydrolase II: ribB (CVS48_11025).
Step 2: 2,5-Diamino-6-(5-phospho-D-ribosylamino)pyrimidin-4(3H)-one <=> 5-Amino-6-(5'-phosphoribosylamino)uracil. 2,5-Diamino-6-(5-phospho-D-ribosylamino)pyrimidin-4(3H)-one + H2O <=> 5-Amino-6-(5'-phosphoribosylamino)uracil + Ammonia (R03459, EC 3.5.4.26). Catalysed by diaminohydroxyphosphoribosylaminopyrimidine deaminase / 5-amino-6-(5-phosphoribosylamino)uracil reductase: ribD (CVS48_02950).
Step 3: 5-Amino-6-(5'-phosphoribosylamino)uracil <=> 5-Amino-6-(5'-phospho-D-ribitylamino)uracil. 5-Amino-6-(5'-phospho-D-ribitylamino)uracil + NADP+ <=> 5-Amino-6-(5'-phosphoribosylamino)uracil + NADPH + H+ (R03458, EC 1.1.1.193). Catalysed by diaminohydroxyphosphoribosylaminopyrimidine deaminase / 5-amino-6-(5-phosphoribosylamino)uracil reductase: ribD.
Step 4: 5-Amino-6-(5'-phospho-D-ribitylamino)uracil <=> 5-Amino-6-(1-D-ribitylamino)uracil. Reaction R07280. No gene is listed for this step.
Step 5: New starting compound: D-Ribulose 5-phosphate <=> L-3,4-Dihydroxybutan-2-one 4-phosphate. D-Ribulose 5-phosphate <=> L-3,4-Dihydroxybutan-2-one 4-phosphate + Formate (R07281, EC 4.1.99.12). Catalysed by 3,4-dihydroxy 2-butanone 4-phosphate synthase: CVS48_05770; 3,4-dihydroxy 2-butanone 4-phosphate synthase / GTP cyclohydrolase II: ribB.
Step 6: 5-Amino-6-(1-D-ribitylamino)uracil + L-3,4-Dihydroxybutan-2-one 4-phosphate <=> 6,7-Dimethyl-8-(D-ribityl)lumazine. 5-Amino-6-(1-D-ribitylamino)uracil + L-3,4-Dihydroxybutan-2-one 4-phosphate <=> 6,7-Dimethyl-8-(D-ribityl)lumazine + 2 H2O + Orthophosphate (R04457, EC 2.5.1.78). Catalysed by 6,7-dimethyl-8-ribityllumazine synthase: CVS48_11030.
Step 7: 6,7-Dimethyl-8-(D-ribityl)lumazine <=> Riboflavin. 2 6,7-Dimethyl-8-(D-ribityl)lumazine <=> Riboflavin + 5-Amino-6-(1-D-ribitylamino)uracil (R00066, EC 2.5.1.9). Catalysed by riboflavin synthase: CVS48_16020.
Step 8: Riboflavin <=> FMN. ATP + Riboflavin <=> ADP + FMN (R00549, EC 2.7.1.26). Catalysed by riboflavin kinase / FMN adenylyltransferase: CVS48_22245.
Step 9: FMN <=> FAD. ATP + FMN <=> Diphosphate + FAD (R00161, EC 2.7.7.2). Catalysed by riboflavin kinase / FMN adenylyltransferase: CVS48_22245.

Pentose phosphate pathway (Pentose phosphate cycle) (module M00004, partly present):
Step 1: beta-D-Glucose 6-phosphate <=> D-Glucono-1,5-lactone 6-phosphate. Reaction R02736 or R10907. No gene is listed for this step.
Step 2: D-Glucono-1,5-lactone 6-phosphate <=> 6-Phospho-D-gluconate. D-Glucono-1,5-lactone 6-phosphate + H2O <=> 6-Phospho-D-gluconate (R02035, EC 3.1.1.31). Catalysed by 6-phosphogluconolactonase: CVS48_12250, CVS48_23040.
Step 3: 6-Phospho-D-gluconate <=> D-Ribulose 5-phosphate. Reaction R01528 or R10221. No gene is listed for this step.
Step 4: D-Ribulose 5-phosphate <=> D-Xylulose 5-phosphate. Reaction R01529 (CVS48_04225), as in step 4 of module M00007.
Step 5: From the product of step 3: D-Ribulose 5-phosphate <=> D-Ribose 5-phosphate. Reaction R01056 (CVS48_26205), as in step 5 of module M00007.
Step 6: D-Ribose 5-phosphate + D-Xylulose 5-phosphate <=> Sedoheptulose 7-phosphate + D-Glyceraldehyde 3-phosphate. Reaction R01641 (tkt, CVS48_14170, CVS48_14175), as in step 3 of module M00007.
Step 7: Sedoheptulose 7-phosphate + D-Glyceraldehyde 3-phosphate <=> D-Erythrose 4-phosphate + D-Fructose 6-phosphate. Reaction R08575 (tal), as in step 2 of module M00007.
Step 8: D-Erythrose 4-phosphate + D-Xylulose 5-phosphate <=> D-Fructose 6-phosphate + D-Glyceraldehyde 3-phosphate. Reaction R01067 (tkt, CVS48_14170, CVS48_14175), as in step 1 of module M00007.
Step 9: D-Fructose 6-phosphate <=> alpha-D-Glucose 6-phosphate. alpha-D-Glucose 6-phosphate <=> D-Fructose 6-phosphate (R13199, EC 5.3.1.9). Catalysed by glucose-6-phosphate isomerase: CVS48_10720, CVS48_23730.
Step 10: alpha-D-Glucose 6-phosphate <=> beta-D-Glucose 6-phosphate (R02739, EC 5.3.1.9). Catalysed by glucose-6-phosphate isomerase: CVS48_10720, CVS48_23730.

C5 isoprenoid biosynthesis, non-mevalonate pathway (module M00096, partly present):
Step 1: D-Glyceraldehyde 3-phosphate + Pyruvate <=> 1-Deoxy-D-xylulose 5-phosphate. Pyruvate + D-Glyceraldehyde 3-phosphate <=> 1-Deoxy-D-xylulose 5-phosphate + CO2 (R05636, EC 2.2.1.7). Catalysed by 1-deoxy-D-xylulose-5-phosphate synthase: CVS48_27015.
Step 2: 1-Deoxy-D-xylulose 5-phosphate <=> 2-C-Methyl-D-erythritol 4-phosphate. 2-C-Methyl-D-erythritol 4-phosphate + NADP+ <=> 1-Deoxy-D-xylulose 5-phosphate + NADPH + H+ (R05688, EC 1.1.1.267). Catalysed by 1-deoxy-D-xylulose-5-phosphate reductoisomerase: CVS48_17150.
Step 3: 2-C-Methyl-D-erythritol 4-phosphate <=> 4-(Cytidine 5'-diphospho)-2-C-methyl-D-erythritol. 2-C-Methyl-D-erythritol 4-phosphate + CTP <=> 4-(Cytidine 5'-diphospho)-2-C-methyl-D-erythritol + Diphosphate (R05633, EC 2.7.7.60). Catalysed by 2-C-methyl-D-erythritol 4-phosphate cytidylyltransferase: CVS48_28615.
Step 4: 4-(Cytidine 5'-diphospho)-2-C-methyl-D-erythritol <=> 2-Phospho-4-(cytidine 5'-diphospho)-2-C-methyl-D-erythritol. 4-(Cytidine 5'-diphospho)-2-C-methyl-D-erythritol + ATP <=> 2-Phospho-4-(cytidine 5'-diphospho)-2-C-methyl-D-erythritol + ADP (R05634, EC 2.7.1.148). Catalysed by 4-diphosphocytidyl-2-C-methyl-D-erythritol kinase: CVS48_10860.
Step 5: 2-Phospho-4-(cytidine 5'-diphospho)-2-C-methyl-D-erythritol <=> 2-C-Methyl-D-erythritol 2,4-cyclodiphosphate. 2-Phospho-4-(cytidine 5'-diphospho)-2-C-methyl-D-erythritol <=> 2-C-Methyl-D-erythritol 2,4-cyclodiphosphate + CMP (R05637, EC 4.6.1.12). Catalysed by 2-C-methyl-D-erythritol 2,4-cyclodiphosphate synthase: CVS48_28610.
Step 6: 2-C-Methyl-D-erythritol 2,4-cyclodiphosphate <=> 1-Hydroxy-2-methyl-2-butenyl 4-diphosphate. 2-C-Methyl-D-erythritol 2,4-cyclodiphosphate + 2 Reduced ferredoxin <=> 1-Hydroxy-2-methyl-2-butenyl 4-diphosphate + H2O + 2 Oxidized ferredoxin (R08689, EC 1.17.7.1). Catalysed by (E)-4-hydroxy-3-methylbut-2-enyl-diphosphate synthase: ispG (CVS48_14695). Alternatively: 1-Hydroxy-2-methyl-2-butenyl 4-diphosphate + H2O + Oxidized flavodoxin <=> 2-C-Methyl-D-erythritol 2,4-cyclodiphosphate + Reduced flavodoxin (R10859, EC 1.17.7.3). Catalysed by (E)-4-hydroxy-3-methylbut-2-enyl-diphosphate synthase: ispG.
Step 7: 1-Hydroxy-2-methyl-2-butenyl 4-diphosphate <=> Isopentenyl diphosphate. 1-Hydroxy-2-methyl-2-butenyl 4-diphosphate + 2 Reduced ferredoxin + 2 H+ <=> Isopentenyl diphosphate + 2 Oxidized ferredoxin + H2O (R05884, EC 1.17.7.4). Catalysed by 4-hydroxy-3-methylbut-2-en-1-yl diphosphate reductase: CVS48_27230.
Step 8: Isopentenyl diphosphate <=> Dimethylallyl diphosphate. Reaction R01123. No gene is listed for this step.

NAD biosynthesis, tryptophan => quinolinate => NAD (module M00912, partly present):
Step 1: L-Tryptophan <=> L-Formylkynurenine. L-Tryptophan + Oxygen <=> L-Formylkynurenine (R00678, EC 1.13.11.11). Catalysed by tryptophan 2,3-dioxygenase: kynA (CVS48_27250).
Step 2: L-Formylkynurenine <=> L-Kynurenine. L-Formylkynurenine + H2O <=> Formate + L-Kynurenine (R01959, EC 3.5.1.9). Catalysed by arylformamidase: CVS48_03895, CVS48_11365; arylformamidase: kynB (CVS48_27245).
Step 3: L-Kynurenine <=> 3-Hydroxy-L-kynurenine. Reaction R01960. No gene is listed for this step.
Step 4: 3-Hydroxy-L-kynurenine <=> 3-Hydroxyanthranilate. 3-Hydroxy-L-kynurenine + H2O <=> 3-Hydroxyanthranilate + L-Alanine (R02668, EC 3.7.1.3). Catalysed by kynureninase: kynU (CVS48_12520).
Step 5: 3-Hydroxyanthranilate <=> 2-Amino-3-carboxymuconate semialdehyde. 3-Hydroxyanthranilate + Oxygen <=> 2-Amino-3-carboxymuconate semialdehyde (R02665, EC 1.13.11.6). Catalysed by 3-hydroxyanthranilate 3,4-dioxygenase: CVS48_11145.
Step 6: 2-Amino-3-carboxymuconate semialdehyde <=> Quinolinate. Quinolinate + H2O <=> 2-Amino-3-carboxymuconate semialdehyde (R04293). Non-enzymatic.
Step 7: Quinolinate <=> Nicotinate D-ribonucleotide. Nicotinate D-ribonucleotide + Diphosphate + CO2 <=> Quinolinate + 5-Phospho-alpha-D-ribose 1-diphosphate (R03348, EC 2.4.2.19). Catalysed by nicotinate-nucleotide pyrophosphorylase (carboxylating): CVS48_02880.
Step 8: Nicotinate D-ribonucleotide <=> Deamino-NAD+. ATP + Nicotinate D-ribonucleotide <=> Diphosphate + Deamino-NAD+ (R03005, EC 2.7.7.18). Catalysed by nicotinate-nucleotide adenylyltransferase: nadD (CVS48_14335).
Step 9: Deamino-NAD+ <=> NAD+. ATP + Deamino-NAD+ + Ammonia <=> AMP + Diphosphate + NAD+ (R00189, EC 6.3.1.5). Catalysed by NAD+ synthase: CVS48_25740. Alternatively: ATP + Deamino-NAD+ + L-Glutamine + H2O <=> AMP + Diphosphate + NAD+ + L-Glutamate (R00257, EC 6.3.5.1). Catalysed by NAD+ synthase (glutamine-hydrolysing): CVS48_16125.

Phenylacetate degradation, phenylaxetate => acetyl-CoA/succinyl-CoA (module M00878, partly present):
Step 1: Phenylacetic acid <=> Phenylacetyl-CoA. ATP + Phenylacetic acid + CoA <=> AMP + Diphosphate + Phenylacetyl-CoA (R02539, EC 6.2.1.30). Catalysed by phenylacetate-CoA ligase: paaF (CVS48_27270).
